Lysine metabolism in an organism or community that the file does not name
Subsystem of SRR9274595.asm1 (Gibbons-Lab/2021_microbiome_course_data), a genome-scale metabolic model of an organism or community that the file does not name. It holds 3 reactions and 4 genes.
The model file names no subsystems; reactions are grouped by the subsystem or pathway that their identifiers have in BiGG, VMH, KEGG or MetaCyc, so a group may be only a fragment of its pathway.

reaction | equation | compartment | EC | gene rule | PMID
L-aminoadipate-semialdehyde dehydrogenase (NADH) | L 2 Aminoadipate 6 semialdehyde + H2O + NAD+ → L 2 Aminoadipate + 2 H+ + NADH | cytosol | 1.2.1.31 | - | -
2 aminoadipate transaminase | 2 Oxoadipate + L-Glutamate ⇌ L 2 Aminoadipate + 2-Oxoglutarate | cytosol | 2.6.1.39 | k141_37_12 or k141_49_54 or k141_5_50 | -
Glutaryl-CoA synthetase | ATP + CoA + Glutarate → ADP + Glutaryl-CoA mitochondria + Phosphate | cytosol | 6.2.1.6 | k141_29_27 | -